Cardiolipin Biosynthesis CL(10:0/i-16:0/18:2(9Z,11Z)/i-22:0) (SMP0181709, PW183401)

Organism: Homo sapiens
Category: Metabolic

Description
Cardiolipin (CL) is an important component of the inner mitochondrial membrane where it constitutes about 20% of the total lipid composition. It is essential for the optimal function of numerous enzymes that are involved in mitochondrial energy metabolism (Wikipedia). Cardiolipin biosynthesis occurs mainly in the mitochondria, but there also exists an alternative synthesis route for CDP-diacylglycerol that takes place in the endoplasmic reticulum. This second route may supplement this pathway. All membrane-localized enzymes are coloured dark green in the image. First, dihydroxyacetone phosphate (or glycerone phosphate) from glycolysis is used by the cytosolic enzyme glycerol-3-phosphate dehydrogenase [NAD(+)] to synthesize sn-glycerol 3-phosphate. Second, the mitochondrial outer membrane enzyme glycerol-3-phosphate acyltransferase esterifies an acyl-group to the sn-1 position of sn-glycerol 3-phosphate to form 1-acyl-sn-glycerol 3-phosphate (lysophosphatidic acid or LPA). Third, the enzyme 1-acyl-sn-glycerol-3-phosphate acyltransferase converts LPA into phosphatidic acid (PA or 1,2-diacyl-sn-glycerol 3-phosphate) by esterifying an acyl-group to the sn-2 position of the glycerol backbone. PA is then transferred to the inner mitochondrial membrane to continue cardiolipin synthesis. Fourth, magnesium-dependent phosphatidate cytidylyltransferase catalyzes the conversion of PA into CDP-diacylglycerol. Fifth, CDP-diacylglycerol--glycerol-3-phosphate 3-phosphatidyltransferase synthesizes phosphatidylglycerophosphate (PGP). Sixth, phosphatidylglycerophosphatase and protein-tyrosine phosphatase dephosphorylates PGP to form phosphatidylglycerol (PG). Last, cardiolipin synthase catalyzes the synthesis of cardiolipin by transferring a phosphatidyl group from a second CDP-diacylglycerol to PG. It requires a divalent metal cation cofactor.

Reactions among these elements
1. Dihydroxyacetone phosphate + NADH => Glycerol 3-phosphate + NAD; catalysed by Glycerol-3-phosphate dehydrogenase [NAD(+)], cytoplasmic (GPD1)
2. Decanoyl-CoA + Glycerol 3-phosphate => Coenzyme A + LysoPA(10:0/0:0); catalysed by Glycerol-3-phosphate acyltransferase (GPAM), glycerol-3-phosphate acyltransferase
3. LysoPA(10:0/0:0) + Isohexadecanoyl-CoA => Coenzyme A + PA(10:0/i-16:0); catalysed by 1-Acyl-sn-glycerol-3-phosphate acyltransferase epsilon

Proteins
Glycerol-3-phosphate dehydrogenase [NAD(+)], cytoplasmic (GPD1, P21695); 1-Acyl-sn-glycerol-3-phosphate acyltransferase epsilon (AGPAT5, Q9NUQ2); Phosphatidate cytidylyltransferase 2 (CDS2, O95674); CDP-diacylglycerol--glycerol-3-phosphate 3-phosphatidyltransferase, mitochondrial (PGS1, Q32NB8); Phosphatidylglycerophosphatase and protein-tyrosine phosphatase 1 (PTPMT1, Q8WUK0); Cardiolipin synthase (CRLS1, Q9UJA2); Glycerol-3-phosphate acyltransferase

Genes in the diagram
GPAM

Metabolites
CDP-DG(18:2(9Z,11Z)/i-22:0); Coenzyme A; Cytidine monophosphate; Cytidine triphosphate; Decanoyl-CoA; Dihydroxyacetone phosphate; Glycerol 3-phosphate; Hydrogen Ion; Isohexadecanoyl-CoA; LysoPA(10:0/0:0); NAD; NADH; PA(10:0/i-16:0); PG(16:0/16:0); Phosphate; Pyrophosphate; Water

References
PMID 16678169, PMID 21173190, PMID 22409430, PMID 18238778, PMID 24549054, PMID 7772607, PMID 14702039, PMID 17974005